698950.3 (emmamglass/bacterialvaginosis_interactions): Nicotinate and nicotinamide metabolism
Organism: Gardnerella vaginalis 284V
11 reactions and 14 genes.
The model file names no subsystems; reactions are grouped by the subsystem or pathway that their identifiers have in BiGG, VMH, KEGG or MetaCyc, so a group may be only a fragment of its pathway.
Gene identifiers with a prefix, such as gvh:HMPREF9231_0707, appear to be sequence matches in KEGG and can belong to other species.

1. Atp:Nicotinamide-Nucleotide Adenylyltransferase, Nucleus, EC 2.7.7.1, 2.7.7.18
   Nicotinamide ribonucleotide + ATP ⇌ NAD + PPi  (cytosol)
   Genes: gvh:HMPREF9231_0707 or mul:MUL_3692

2. Nicotinamide-D-ribonucleotide amidohydrolase, EC 3.5.1.42
   H2O + Nicotinamide ribonucleotide ⇌ NH3 + Nicotinate ribonucleotide  (cytosol)
   Genes: gvg:HMPREF0421_20869

3. Atp:Nicotinamide-Nucleotide Adenylyltransferase, Nucleus, EC 2.7.7.1, 2.7.7.18
   Nicotinate ribonucleotide + ATP → Deamido-NAD + PPi  (cytosol)
   Genes: gvh:HMPREF9231_0707 or mul:MUL_3692

4. Nad(+) Synthase (Glutamine-Hydrolysing), EC 6.3.5.1
   H2O + ATP + L-Glutamine + Deamido-NAD → NAD + PPi + AMP + L-Glutamate + 2 H+  (cytosol)
   Genes: gvh:HMPREF9231_0920

5. Nicotinate Phosphoribosyltransferase, EC 2.4.2.11
   PPi + Nicotinate ribonucleotide ⇌ PRPP + Niacin  (cytosol)
   Genes: aaxa:NCTC10138_01451 or gvh:HMPREF9231_0401

6. Nicotinamidase, EC 3.5.1.19, 3.5.1.4
   H2O + Nicotinamide ⇌ NH3 + Niacin  (cytosol)
   Genes: tep:TepRe1_1603

7. Nicotinate D-ribonucleotide phosphohydrolase, EC 3.1.3.5
   H2O + Nicotinate ribonucleotide → Nicotinate D-ribonucleoside + Phosphate  (cytosol)
   Genes: bih:BIP78_1623

8. 2,6-dihydroxypseudooxynicotinehydrolase, EC 3.7.1.-, 3.7.1.19
   2,6-Dihydroxypseudooxynicotine + H2O ⇌ 4-Methylaminobutyrate + 2,6-Dihydroxypyridine + H+  (cytosol)
   Genes: nca:Noca_0613

9. Rxnbwi-19.X, EC 2.7.1.23
   ATP + NAD ⇌ NADP + ADP + H+  (cytosol)
   Genes: gvg:HMPREF0421_20594

10. Nicotinamide ribonucleotide phosphohydrolase, EC 3.1.3.5
   H2O + Nicotinamide ribonucleotide ⇌ Phosphate + N-Ribosylnicotinamide  (cytosol)
   Genes: bih:BIP78_1623

11. N-ribosylnicotinamide ribohydrolase, EC 3.2.2.-, 3.2.2.1
   N-Ribosylnicotinamide + H2O → Nicotinamide + beta-D-Ribofuranose + H+  (cytosol)
   Genes: gvh:HMPREF9231_1032 or tta:Theth_1215 or gvg:HMPREF0421_21146 or gvh:HMPREF9231_0670